Pathway: Sulfur metabolism - Erwinia sp. LJJL01
KEGG pathway erwl00920
Organism: Erwinia sp. LJJL01 (Prokaryotes > Bacteria > Enterobacteria > Erwinia)
Genes are placed on KEGG's reference pathway by orthology. The organism may not use every step.
Only part of this genome's gene assignments is listed here.
Class: Metabolism > Energy metabolism

Sulfur is an essential element for life and the metabolism of organic sulfur compounds plays an important role in the global sulfur cycle. Sulfur occurs in various oxidation states ranging from +6 in sulfate to -2 in sulfide (H2S). Sulfate reduction can occur in both an energy consuming assimilatory pathway and an energy producing dissimilatory pathway. The assimilatory pathway, which is found in a wide range of organisms, produces reduced sulfur compounds for the biosynthesis of S-containing amino acids and does not lead to direct excretion of sulfide. In the dissimilatory pathway, which is restricted to obligatory anaerobic bacterial and archaeal lineages, sulfate (or sulfur) is the terminal electron acceptor of the respiratory chain producing large quantities of inorganic sulfide. Both pathways start from the activation of sulfate by reaction with ATP to form adenylyl sulfate (APS). In the assimilatory pathway APS is converted to 3'-phosphoadenylyl sulfate (PAPS) and then reduced to sulfite, and sulfite is further reduced to sulfide by the assimilatory sulfite reductase. In the dissimilatory pathway APS is directly reduced to sulfite, and sulfite is further reduced to sulfide by the dissimilatory sulfite reductase. The capacity for oxidation of sulfur is quite widespread among bacteria and archaea, comprising phototrophs and chemolithoautotrophs. The SOX (sulfur-oxidation) system is a well-known sulfur oxidation pathway and is found in both photosynthetic and non-photosynthetic sulfur-oxidizing bacteria. Green sulfur bacteria and purple sulfur bacteria carry out anoxygenic photosynthesis with reduced sulfur compounds such as sulfide and elemental sulfur, as well as thiosulfate (in some species with the SOX system), as the electron donor for photoautotrophic growth. In some chemolithoautotrophic sulfur oxidizers (such as Thiobacillus denitrificans), it has been suggested that dissimilatory sulfur reduction enzymes operate in the reverse direction, forming a sulfur oxidation pathway from sulfite to APS and then to sulfate.

Cysteine biosynthesis, serine => cysteine (module M00021, complete in this genome):
Step 1: L-Serine => O-Acetyl-L-serine. L-Serine + Acetyl-CoA <=> O-Acetyl-L-serine + CoA (R00586, EC 2.3.1.30). Catalysed by serine O-acetyltransferase: cysE (ACLI4M_10145).
Step 2: O-Acetyl-L-serine + Hydrogen sulfide => L-Cysteine. O-Acetyl-L-serine + Hydrogen sulfide <=> L-Cysteine + Acetate (R00897, EC 2.5.1.47). Catalysed by cysteine synthase: cysK (ACLI4M_03000).

Further reactions:
* Sulfate <=> Adenylyl sulfate. ATP + Sulfate <=> Diphosphate + Adenylyl sulfate (R00529, EC 2.7.7.4). Catalysed by sulfate adenylyltransferase subunit 1: cysN (ACLI4M_04800); sulfate adenylyltransferase subunit 2: cysD (ACLI4M_04805).
* Adenylyl sulfate => 3'-Phosphoadenylyl sulfate. ATP + Adenylyl sulfate <=> ADP + 3'-Phosphoadenylyl sulfate (R00509, EC 2.7.1.25). Catalysed by adenylylsulfate kinase: cysC (ACLI4M_04795).
* Sulfite <=> Hydrogen sulfide. Hydrogen sulfide + 3 NADP+ + 3 H2O <=> Sulfite + 3 NADPH + 3 H+ (R00858, EC 1.8.1.2). Catalysed by sulfite reductase (NADPH) hemoprotein beta-component: cysI (ACLI4M_04830).
* 3'-Phosphoadenylyl sulfate => Adenylyl sulfate. 3'-Phosphoadenylyl sulfate + H2O <=> Adenylyl sulfate + Orthophosphate (R00508, EC 3.1.3.7). Catalysed by 3'(2'), 5'-bisphosphate nucleotidase: cysQ (ACLI4M_12265).
* O-Succinyl-L-homoserine + Hydrogen sulfide => Succinate + L-Homocysteine. O-Succinyl-L-homoserine + Hydrogen sulfide <=> L-Homocysteine + Succinate (R01288, EC 2.5.1.48). Catalysed by cystathionine gamma-synthase: metB (ACLI4M_10345).
* Thiosulfate => Sulfite. Thiosulfate + Cyanide ion <=> Sulfite + Thiocyanate (R01931, EC 2.8.1.1). Catalysed by thiosulfate/3-mercaptopyruvate sulfurtransferase: sseA (ACLI4M_03530).
* Alkanesulfonate => Sulfite. Alkanesulfonate + Reduced FMN + Oxygen <=> Aldehyde + FMN + Sulfite + H2O (R07210, EC 1.14.14.5). Catalysed by alkanesulfonate monooxygenase: ssuD (ACLI4M_17615), ssuD (ACLI4M_20540).
* Dimethyl sulfone => Methanesulfonic acid. Dimethyl sulfone + 2 Reduced FMN + 2 Oxygen <=> Methanesulfonic acid + Formaldehyde + 2 FMN + 2 H2O (R10203, EC 1.14.14.35). Catalysed by dimethylsulfone monooxygenase: sfnG (ACLI4M_20545).
* Methanesulfonic acid => Sulfite. Methanesulfonic acid + Reduced FMN + Oxygen <=> FMN + Sulfite + H2O + Formaldehyde (R10206, EC 1.14.14.34, 1.14.14.5). Catalysed by alkanesulfonate monooxygenase: ssuD.

Other genes on the map:
* tauB (ACLI4M_07955): taurine transport system ATP-binding protein [K10831; EC 7.6.2.7]
* ssuB (ACLI4M_17605): sulfonate transport system ATP-binding protein [K15555; EC 7.6.2.14]

Modules complete in this genome:
* Cysteine biosynthesis, serine => cysteine (M00021)
